Mus musculus (SchroederLabWSU/ecMMU1868-TPS): N-glycan metabolism
Organism: Mus musculus
8 reactions and 5 genes.

1. HMR 7255 (HMR_7255)
   Dehydrodolichol Diphosphate, Human Liver Homolog + 10 Proton + 10 Nicotinamide Adenine Dinucleotide - Reduced + 0.912804 prot_standard -> Dolichol Diphosphate, Human Liver Homolog + 10 Nicotinamide Adenine Dinucleotide  (cytoplasm)

2. Dolichyl-Diphosphate Phosphohydrolase (HMR_7256)
   0.1 Dolichol Diphosphate, Human Liver Homolog + Water + 0.286606 prot_F6QGX7 -> 0.1 Dolichyl Phosphate + Proton + Orthophosphate  (cytoplasm)
   Genes: Dolpp1

3. UDPglucose:Dolichyl-Phosphate Beta-D-Glucosyltransferase (HMR_7278)
   0.1 Dolichyl Phosphate [endoplasmic_reticulum] + 48.1746 prot_D6RCG2 [cytoplasm] + Uridine-5'-Diphosphate-Glucose [endoplasmic_reticulum] -> 0.1 Dolichyl Beta-D-Glucosyl Phosphate, Human Liver Homolog [endoplasmic_reticulum] + Uridine Diphosphate [endoplasmic_reticulum]
   Genes: Alg5

4. Alpha-1, 6-Mannosyl-Glycoprotein 4-Beta-N-Acetylglucosaminyltransferase (HMR_7329)
   (GlcNAc)6 (Man)3 (Asn)1 [Golgi] + 9.22223 prot_Q9D306 [cytoplasm] + Uridine-5'-Diphosphate-N-Acetyl-Alpha-D-Glucosamine [Golgi] -> (GlcNAc)7 (Man)3 (Asn)1 [Golgi] + Proton [Golgi] + Uridine Diphosphate [Golgi]
   Genes: Mgat4c

5. (2E, 6E)-Farnesyl Diphosphate Synthase (HMR_1532_EXP_1)
   Diphosphate + 57.5967 prot_A0A1Y7VJZ1 + Trans,Trans,Cis-Geranylgeranyl Diphosphate -> Dimethylallyl Diphosphate + Farnesyl Diphosphate  (cytoplasm)
   Genes: Ggps1

6. (2E, 6E)-Farnesyl Diphosphate Synthase (reversible) (HMR_1532_REV_EXP_1)
   Dimethylallyl Diphosphate + Farnesyl Diphosphate + 12.0629 prot_A0A1Y7VJZ1 -> Diphosphate + Trans,Trans,Cis-Geranylgeranyl Diphosphate  (cytoplasm)
   Genes: Ggps1

7. (2E, 6E)-Farnesyl Diphosphate Synthase (HMR_1532_EXP_2)
   Diphosphate + 90.6863 prot_A0A0G2JDJ5 + Trans,Trans,Cis-Geranylgeranyl Diphosphate -> Dimethylallyl Diphosphate + Farnesyl Diphosphate  (cytoplasm)
   Genes: Fdps

8. (2E, 6E)-Farnesyl Diphosphate Synthase (reversible) (HMR_1532_REV_EXP_2)
   Dimethylallyl Diphosphate + Farnesyl Diphosphate + 14.5936 prot_A0A0G2JDJ5 -> Diphosphate + Trans,Trans,Cis-Geranylgeranyl Diphosphate  (cytoplasm)
   Genes: Fdps